Organism: Saccharomyces cerevisiae
Category: Metabolite Pathway / Metabolic

## Summary
The biosynthesis of cardiolipin (CL) begins in the endoplasmic reticulum. Glycerone phosphate interacts with an NADPH resulting in the release of NADP and glycerol 3-phosphate. Glycerol 3-phosphate reacts with glycerol-3-phosphate O-acyltransferase resulting in the release of 1-acyl-sn-glycerol 3-phosphate (lysophosphatidic acid or LysoPA). The resulting compound reacts with an acyl-CoA via lysophosphatidate acyltransferase, resulting in the release of a phosphatidic acid (PA or 1,2-diacyl-sn-glycerol 3-phosphate). Phosphatidic acid is transported to the mitochondrial outer membrane. Once in, it gets transported into the mitochondrial inner membrane. The phosphatidic acid reacts with cytidine triphosphate through a phosphatidate cytidyltransferase resulting in the release of a CDP-diacylglycerol (CDP-DG). The resulting compound reacts with a glycerol 3-phosphate through a CDP-diacylglycerol-glycerol-3-phosphate 3-phosphatidyltransferase resulting in the release of cytidine monophosphate and phosphatidylglycerophosphate (PGP). PGP reacts with phosphatidylglycerophosphatase GEP4 resulting in the release of phosphatidylglycerol (PG). PG reacts with a CDP-DG through a cardiolipin synthase resulting in the release of CL and cytidine monophosphate. Cardiolipin remodelling begins with the removal of an acyl chain to form 1-monolysocardiolipin (1-MLCL) via the lipase Cld1p. This is followed by the enzyme Taz1p transferring an acyl chain from a phospholipid (e.g. phosphatidylcholine) to reform cardiolipin.

## Proteins
Glycerol-3-phosphate O-acyltransferase 2 (GPT2, P36148); Glycerol-3-phosphate O-acyltransferase 1 (SCT1, P32784); acyl-CoA:lyso-phospholipid acyltransferase (ALE1, Q08548); Probable 1-acyl-sn-glycerol-3-phosphate acyltransferase (SLC1, P33333); Lipase 4 (TGL4, P36165); Lysophosphatidic acid:oleoyl-CoA acyltransferase 1 (LOA1, Q06508); Lipase 5 (TGL5, Q12043); CDP-diacylglycerol--glycerol-3-phosphate 3-phosphatidyltransferase (PGS1, P25578); Phosphatidate cytidylyltransferase, mitochondrial (TAM41, P53230); Phosphatidylglycerophosphatase GEP4, mitochondrial (GEP4, P38812); Protein UPS1, mitochondrial (UPS1, Q05776); Mitochondrial distribution and morphology protein 34 (MDM34, P53083); Phosphatidate cytidylyltransferase (CDS1, P38221); Mitochondrial distribution and morphology protein 35 (MDM35, O60200); Maintenance of mitochondrial morphology protein 1 (MMM1, P41800); Mitochondrial distribution and morphology protein 10 (MDM10, P18409); Mitochondrial distribution and morphology protein 12 (MDM12, Q92328); Cardiolipin synthase (CMP-forming) (CRD1, Q07560); lipase Cldp1 (CENPK1137D_3078, N1P9W4); transacylase Taz1p (CENPK1137D_1833, N1NWI7)

## Metabolites
(2E)-Hexadecenoyl-CoA; 1-MLCL(0:0/16:0/16:0/16:0); 1-palmitoylglycerol 3-phosphate; 2-MLCL(16:0/16:0/16:0/0:0); CDP-DG(14:1(11Z)/14:1(9Z)); CDP-DG(18:1(9Z)/26:1(11Z)); CL(14:1(11Z)/14:1(9Z)/18:1(9Z)/26:1(11Z)); Coenzyme A; Cytidine monophosphate; Cytidine triphosphate; Glycerol 3-phosphate; Glycerone phosphate; Hydrogen Ion; NADP; NADPH; PA(14:1(11Z)/14:1(9Z)); PG(16:0/16:0); PGP(16:0/16:0); Palmityl-CoA; Phosphate; Pyrophosphate; Water

## Reactions and transport
1. Hydrogen Ion + Glycerone phosphate + NADPH => NADP + Glycerol 3-phosphate
2. (2E)-Hexadecenoyl-CoA + Glycerol 3-phosphate => Coenzyme A + 1-palmitoylglycerol 3-phosphate; catalysed by Glycerol-3-phosphate O-acyltransferase (GPT2, SCT1)
3. Palmityl-CoA + 1-palmitoylglycerol 3-phosphate => Coenzyme A + PA(14:1(11Z)/14:1(9Z)); catalysed by oleoyl-CoA: lysophosphatidate acyltransferase (LOA1, ALE1, TGL4, SLC1, TGL5)
4. Transport: PA(14:1(11Z)/14:1(9Z)) [Mitochondrial Outer Membrane] => PA(14:1(11Z)/14:1(9Z)) [Inner Membrane]; transporter: Ups1/Mdm35p heterodimer (UPS1, MDM35)
5. Transport: PA(14:1(11Z)/14:1(9Z)) [Endoplasmic Reticulum] => PA(14:1(11Z)/14:1(9Z)) [Mitochondrial Outer Membrane]; transporter: ERMES COMPLEX (MMM1, MDM12, MDM10, MDM34)
6. PA(14:1(11Z)/14:1(9Z)) + Cytidine triphosphate + Hydrogen Ion => CDP-DG(14:1(11Z)/14:1(9Z)) + Pyrophosphate; catalysed by Phosphatidate cytidylyltransferase (CDS1, TAM41); EC 2.7.7.41
7. CDP-DG(14:1(11Z)/14:1(9Z)) + Glycerol 3-phosphate => Cytidine monophosphate + PGP(16:0/16:0) + Hydrogen Ion; catalysed by CDP-diacylglycerol--glycerol-3-phosphate 3-phosphatidyltransferase (PGS1); EC 2.7.8.5
8. Water + PGP(16:0/16:0) => PG(16:0/16:0) + Phosphate; catalysed by Phosphatidylglycerophosphatase GEP4, mitochondrial (GEP4); EC 3.1.3.27
9. CDP-DG(18:1(9Z)/26:1(11Z)) + PG(16:0/16:0) => Cytidine monophosphate + Hydrogen Ion + CL(14:1(11Z)/14:1(9Z)/18:1(9Z)/26:1(11Z)); catalysed by Cardiolipin synthase (CMP-forming) (CRD1); EC 2.7.8.41
10. CL(14:1(11Z)/14:1(9Z)/18:1(9Z)/26:1(11Z)) => CL(14:1(11Z)/14:1(9Z)/18:1(9Z)/26:1(11Z)) (the change is not specified)
11. CL(14:1(11Z)/14:1(9Z)/18:1(9Z)/26:1(11Z)) => 1-MLCL(0:0/16:0/16:0/16:0); catalysed by lipase Cldp1 (CENPK1137D_3078)
12. 1-MLCL(0:0/16:0/16:0/16:0) => 2-MLCL(16:0/16:0/16:0/0:0)
13. 2-MLCL(16:0/16:0/16:0/0:0) => 2-MLCL(16:0/16:0/16:0/0:0) (the change is not specified)
14. 2-MLCL(16:0/16:0/16:0/0:0) => CL(14:1(11Z)/14:1(9Z)/18:1(9Z)/26:1(11Z)); catalysed by transacylase Taz1p (CENPK1137D_1833)

## References
PMID 8196651, PMID 7961476, PMID 15210723, PMID 7476212, PMID 8789261, PMID 9169874, PMID 11544256, PMID 8196765, PMID 24374639, PMID 7608137, PMID 1332308, PMID 8972579, PMID 8203164

Pathway: Cardiolipin Biosynthesis CL(14:1(11Z)/14:1(9Z)/18:1(9Z)/26:1(11Z)) (SMP0008803, PW009661)